One subsystem of AGORA2 Campylobacter jejuni subsp jejuni 04199, a genome-scale metabolic model of Campylobacter jejuni subsp jejuni 04199, version 2.01: 5 reactions and 3 genes.

1. Chloramphenicol Microbiota nitroreduction
   Chloramphenicol + H+ + NADPH <=> H2O + NADP+ + Nitrosochloramphenicol  (cytosol)
   Genes: 1111076.3.346.peg or 1111076.3.347.peg or 1111076.3.348.peg

2. Cytochrome Cbb3 oxidase (Ubiquinol), periplasmatic
   4 H+ [cytosol] + 0.5 O2 [cytosol] + Ubiquinol-8 [cytosol] => H2O [cytosol] + 4 H+ [periplasm] + Ubiquinone-8 [cytosol]

3. Clonazepam Microbiota nitroreduction
   Clonazepam + 3 H+ + 3 NADPH <=> 7-Aminoclonazepam + 2 H2O + 3 NADP+  (cytosol)
   Genes: 1111076.3.346.peg or 1111076.3.347.peg or 1111076.3.348.peg

4. H+/K+ Gastric/Non-Gastric P-ATPase And ABC ATPase, periplasmatic, EC 3.6.3.10, 3.6.3.12
   ATP [cytosol] + H2O [cytosol] + potassium [periplasm] => ADP [cytosol] + H+ [periplasm] + potassium [cytosol] + phosphate [cytosol]

5. Nitrazepam Microbiota nitroreduction
   3 H+ + 3 NADPH + Nitrazepam, Benzalin, Neozepam <=> 7-Amino Nitrozepam + 2 H2O + 3 NADP+  (cytosol)
   Genes: 1111076.3.346.peg or 1111076.3.347.peg or 1111076.3.348.peg

Subsystem: Drug metabolism